AGORA2 Lachnospira nov ERR1203977: Methionine and cysteine metabolism
Organism: Lachnospira nov ERR1203977
14 reactions and 16 genes.
Reactions are grouped by the subsystem they have in other AGORA2 strains.

1. Methyltransferase, EC 2.1.1.-
   5 Methyltetrahydropteroyltri L glutamate + S-Adenosyl-L-homocysteine + H+ <=> S-Adenosyl-L-methionine + Tetrahydropteroyltri L glutamate  (cytoplasm)
   Genes: ERR1203977.contigs.RAST.CDS.1034

2. S-adenosylhomocysteine nucleosidase reversible, EC 3.2.2.9
   S-Adenosyl-L-homocysteine + H2O <=> Adenine + S-Ribosyl-L-homocysteine  (cytoplasm)
   Genes: (ERR1203977.contigs.RAST.CDS.1114 or ERR1203977.contigs.RAST.CDS.1559) and (ERR1203977.contigs.RAST.CDS.1559 or ERR1203977.contigs.RAST.CDS.1114)

3. S-ribosylhomocysteine cleavage enzyme, EC 4.4.1.21
   S-Ribosyl-L-homocysteine => 4,5-dihydroxy-2,3-pentanedione + L-homocysteine  (cytoplasm)
   Genes: ERR1203977.contigs.RAST.CDS.2408

4. O-Acetyl-L-homoserine acetate-lyase, EC 2.5.1.49
   O-Acetyl-L-homoserine + Reduced thioredoxin + thiosulfate(2-) <=> Acetate + H+ + L-homocysteine + Sulfite + Oxidized thioredoxin  (cytoplasm)
   Genes: ERR1203977.contigs.RAST.CDS.1893 or ERR1203977.contigs.RAST.CDS.1044 or ERR1203977.contigs.RAST.CDS.2231

5. cysteine synthase (Thiosulfate), EC 2.5.1.47
   O-Acetyl-L-serine + Reduced thioredoxin + thiosulfate(2-) <=> Acetate + L-cysteine + H+ + Sulfite + Oxidized thioredoxin  (cytoplasm)
   Genes: ERR1203977.contigs.RAST.CDS.1124 or ERR1203977.contigs.RAST.CDS.1475

6. 5-MethyltetrahydrofolateL-homocysteine S-methyltransferase, EC 2.1.1.13
   5-Methyltetrahydrofolate + L-homocysteine <=> H+ + L-methionine + 5,6,7,8-Tetrahydrofolate  (cytoplasm)
   Genes: ERR1203977.contigs.RAST.CDS.474 or ERR1203977.contigs.RAST.CDS.473

7. Methionine Adenosyltransferase, EC 2.5.1.6
   ATP + H2O + L-methionine => S-Adenosyl-L-methionine + phosphate + Diphosphate  (cytoplasm)
   Genes: ERR1203977.contigs.RAST.CDS.115

8. 5 methyltetrahydropteroyltriglutamate homocysteine S methyltransferase, EC 2.1.1.14
   5 Methyltetrahydropteroyltri L glutamate + L-homocysteine => L-methionine + Tetrahydropteroyltri L glutamate  (cytoplasm)
   Genes: ERR1203977.contigs.RAST.CDS.1034

9. O-acetylhomoserine (thiol)-lyase, EC 2.5.1.49
   O-Acetyl-L-homoserine + Hydrogen sulfide => Acetate + H+ + L-homocysteine  (cytoplasm)
   Genes: ERR1203977.contigs.RAST.CDS.2231 or ERR1203977.contigs.RAST.CDS.1044 or ERR1203977.contigs.RAST.CDS.1893

10. homoserine O-succinyltransferase, EC 2.3.1.46
   L-homoserine + Succinyl-CoA => CoA + O-Succinyl-L-homoserine  (cytoplasm)
   Genes: ERR1203977.contigs.RAST.CDS.843

11. O-succinylhomoserine lyase (H2S), irreversible, EC 4.2.99.9
   Hydrogen sulfide + O-Succinyl-L-homoserine => H+ + L-homocysteine + Succinate  (cytoplasm)
   Genes: ERR1203977.contigs.RAST.CDS.1893 or ERR1203977.contigs.RAST.CDS.2231 or ERR1203977.contigs.RAST.CDS.1044

12. Serine acetyltransferase (EC 2.3.1.30)
   Acetyl-CoA + L-serine => O-Acetyl-L-serine + CoA  (cytoplasm)
   Genes: ERR1203977.contigs.RAST.CDS.1362

13. cysteine synthase, EC 2.5.1.47
   O-Acetyl-L-serine + Hydrogen sulfide => Acetate + L-cysteine + H+  (cytoplasm)
   Genes: ERR1203977.contigs.RAST.CDS.1475 or ERR1203977.contigs.RAST.CDS.1124

14. L-Serine Ammonia-Lyase Ec:4.3.1.17
   L-serine => Ammonium + Pyruvate  (cytoplasm)
   Genes: ERR1203977.contigs.RAST.CDS.2266 and ERR1203977.contigs.RAST.CDS.2267